superpathway of chorismate metabolism in Mycoplasmopsis cynos C142
Subsystem of KBase model GCF_000328725.1, a genome-scale metabolic model of Mycoplasmopsis cynos C142. It holds 3 reactions.
The model file names no subsystems; reactions are grouped by the subsystem or pathway that their identifiers have in BiGG, VMH, KEGG or MetaCyc, so a group may be only a fragment of its pathway.

1. 1,4-dihydroxy-2-naphthoate octaprenyltransferase (rxn08333_c0), EC 2.5.1.74
   1-4-Dihydroxy-2-naphthoate + Farnesylfarnesylgeraniol => CO2 + PPi + 2-Demethylmenaquinol 8  (cytosol)

2. S-adenosylmethione:2-demthylmenaquinole methyltransferase (menaquinone 8) (rxn08130_c0), EC 2.1.1.163
   S-Adenosyl-L-methionine + 2-Demethylmenaquinol 8 => S-Adenosyl-homocysteine + H+ + Menaquinol 8  (cytosol)

3. GTP 7,8-8,9-dihydrolase (rxn00299_c0), EC 3.5.4.16
   H2O + GTP => Formate + H+ + 7,8-Dihydroneopterin 3'-triphosphate  (cytosol)